Pathway: Folate transport and metabolism - Bacillus sp. BD59S
KEGG pathway babd04981
Organism: Bacillus sp. BD59S (Prokaryotes > Bacteria > Bacilli > Bacillus)
The steps and any description are KEGG's general ones. This genome's genes are matched to them by orthology.
Only part of this genome's gene assignments is listed here.
Class: Organismal Systems > Digestive system

## Genes
  metH (EKQ63_22825): 5-methyltetrahydrofolate--homocysteine methyltransferase [K00548; EC 2.1.1.13]
  glyA (EKQ63_28040): glycine hydroxymethyltransferase [K00600; EC 2.1.2.1]
